One subsystem of Model Exported from COBRA Toolbox (emilpaulitz/PCM), a genome-scale metabolic model of Arabidopsis thaliana: 5 reactions and 2 genes.

reaction | equation | compartment | EC | gene rule | PMID
violaxanthin-neoxanthin isomerase (epoxide-opening) | Violaxanthin <-> neoxanthin | chloroplast | 5.3.99.9 | - | -
rxn04758 | neoxanthin <-> 9'-cis-Neoxanthin | chloroplast | 1.14.15.24 | lcl_AYRZ02000003.1_prot_PHT87364.1_2243 or lcl_AYRZ02000006.1_prot_PHT78526.1_952 | -
9'-cis-Neoxanthin:9-cis-epoxycarotenoid dioxygenase | O2, oxygen + 9'-cis-Neoxanthin <-> Xanthoxin + C25-Allenic-apo-aldehyde | chloroplast | 1.13.11.51 | - | -
Xanthoxin transporter, precursor for ABA production | Xanthoxin [chloroplast] -> Xanthoxin [cytosol] | several | - | - | -
Boundary reactions, chloroplast, leaves the system: C25-Allenic-apo-aldehyde.

Subsystem: ABA precursors